One subsystem of pviv (Chenmengpin/computational-biology), a genome-scale metabolic model of an organism or community that the file does not name: 3 reactions and 1 gene.

reaction | equation | compartment | EC | gene rule | PMID
isoleucine transaminase | 2-Oxoglutarate + L-Isoleucine <=> (S)-3-Methyl-2-oxopentanoate + L-Glutamate | cytosol | 2.6.1.42 | PVX_117545 | -
leucine transaminase | 2-Oxoglutarate + L-Leucine <=> 4-Methyl-2-oxopentanoate + L-Glutamate | cytosol | 2.6.1.42, 2.6.1.6, 2.6.1.67 | PVX_117545 | -
valine transaminase | 2-Oxoglutarate + L-Valine <=> 3-Methyl-2-oxobutanoate + L-Glutamate | cytosol | 2.6.1.42, 2.6.1.6 | PVX_117545 | -

Subsystem: Amino Acid Metabolism;Folate biosynthesis;Pyridoxal phosphate (Vitamin B6) metabolism;Shikimate biosynthesis